Glycosphingolipid biosynthesis-lacto and neolacto series in an organism or community that the file does not name
Subsystem of workspaceWorkingMsiModel25Aug (franciscozorrilla/Chalmers-iGEM2018), a genome-scale metabolic model of an organism or community that the file does not name. It holds 51 reactions and 28 genes.

reaction | equation | compartment | EC | gene rule | PMID
Lactosylceramide 1, 3-N-Acetyl-Beta-D-Glucosaminyltransferase | LacCer pool + UDP-N-acetylglucosamine -> lc3Cer + UDP | system | 2.4.1.206 | B3GNT5 | -
Glucosaminylgalactosylglucosylceramide Beta-Galactosyltransferase | lc3Cer + UDP-galactose -> lc4Cer + UDP | system | 2.4.1.-, 2.4.1.86 | B3GALT2 or B3GALT1 or B3GALT5 or B3GALT5 | -
HMR_0861 | CMP-N-acetylneuraminate + lc4Cer -> 3-isoLM1 + CMP | system | 2.4.99.6 | ST3GAL4 or ST3GAL3 | -
HMR_0862 | 3-isoLM1 + GDP-L-fucose -> fuc-3-isoLM1 + GDP | system | 2.4.1.65 | FUT5 or FUT6 or FUT3 | -
HMR_0863 | GDP-L-fucose + lc4Cer -> fuc-Lc4Cer + GDP | system | 2.4.1.65 | FUT5 or FUT6 or FUT3 | -
Galactoside 2-Alpha-L-Fucosyltransferase | GDP-L-fucose + lc4Cer -> GDP + IV2Fuc-Lc4Cer | system | 2.4.1.69 | FUT1 or FUT2 | -
HMR 0867 | IV2Fuc-Lc4Cer + UDP-N-acetyl-D-galactosamine -> type I A glycolipid + UDP | system | 2.4.1.40 | ABO or ENSG00000256062 | -
3-Galactosyl-N-Acetylglucosaminide 4-Alpha-L-Fucosyltransferase | GDP-L-fucose + type I A glycolipid -> fucacgalfucgalacglcgalgluside heparan sulfate + GDP | system | 2.4.1.65 | FUT5 or FUT6 or FUT3 | -
Fucosylgalactoside 3-Alpha-Galactosyltransferase | IV2Fuc-Lc4Cer + UDP-galactose -> type I B glycolipid + UDP | system | 2.4.1.37 | ABO or ENSG00000256062 | -
3-Galactosyl-N-Acetylglucosaminide 4-Alpha-L-Fucosyltransferase | G00040 + GDP <-> GDP-L-fucose + type I B glycolipid | system | 2.4.1.65 | FUT5 or FUT6 or FUT3 | -
HMR_0866 | G00038 + GDP-L-fucose -> GDP + type I B glycolipid | system | 2.4.1.69 | FUT1 or FUT2 | -
HMR_0871 | GDP-L-fucose + IV2Fuc-Lc4Cer -> GDP + IV2Fuc,III4Fuc-Lc4Cer | system | 2.4.1.65 | FUT5 or FUT6 or FUT3 | -
4-Galactosyl-N-Acetylglucosaminide 3-Alpha-L-Fucosyltransferase | GDP-L-fucose + sialyl-3-paragloboside -> GDP + IV3NeuAc,III3Fuc-nLc4Cer | system | 2.4.1.-, 2.4.1.152 | FUT9 or FUT7 or FUT4 or FUT9 | -
HMR_0880 | GDP-L-fucose + nLc5Cer(G00051) -> GDP + type II B antigen | system | 2.4.1.69 | FUT1 or FUT2 | -
HMR_0882 | GDP-L-fucose + IV2Fuc-nLc4Cer -> GDP + III3,IV2Fuc-nLc4Cer | system | 2.4.1.152, 2.4.1.- | FUT9 or FUT7 or FUT4 | -
HMR_0883 | GDP-L-fucose + paragloboside -> GDP + IV2Fuc-nLc4Cer | system | 2.4.1.69 | FUT1 or FUT2 | -
HMR_0881 | IV2Fuc-nLc4Cer + UDP-galactose -> type II B antigen + UDP | system | 2.4.1.37 | ABO or ENSG00000256062 | -
HMR_0884 | IV2Fuc-nLc4Cer + UDP-N-acetyl-D-galactosamine -> type II A antigen + UDP | system | 2.4.1.40 | ABO or ENSG00000256062 | -
HMR_0885 | type II A antigen + UDP-galactose -> G00057 + UDP | system | 2.4.1.- | - | -
HMR_0886 | G00057 + GDP-L-fucose -> GDP + type III H glycolipid | system | 2.4.1.69 | FUT1 or FUT2 | -
HMR_0887 | type III H glycolipid + UDP-N-acetyl-D-galactosamine -> type III A glycolipid + UDP | system | 2.4.1.40 | ABO or ENSG00000256062 | -
HMR_0888 | GDP-L-fucose + paragloboside -> GDP + III3Fuc-nLc4Cer | system | 2.4.1.152, 2.4.1.65, 2.4.1.- | FUT5 or FUT6 or FUT3 or FUT9 or FUT4 | -
HMR_0893 | GDP-L-fucose + nLc8Cer -> G00084 + GDP | system | 2.4.1.152, 2.4.1.65, 2.4.1.- | FUT5 or FUT6 or FUT3 or FUT9 or FUT4 | -
HMR_0894 | G00084 + GDP-L-fucose -> G00085 + GDP | system | 2.4.1.152, 2.4.1.65, 2.4.1.- | FUT5 or FUT6 or FUT3 or FUT9 or FUT4 | -
HMR_0895 | G00085 + GDP-L-fucose -> G00086 + GDP | system | 2.4.1.152, 2.4.1.65, 2.4.1.- | FUT5 or FUT6 or FUT3 or FUT9 or FUT4 | -
HMR_0896 | GDP-L-fucose + nLc6Cer -> GDP + V3Fuc-nLc6Cer | system | 2.4.1.-, 2.4.1.152, 2.4.1.65 | FUT5 or FUT6 or FUT3 or FUT9 or FUT4 or FUT9 | -
HMR_0897 | GDP-L-fucose + V3Fuc-nLc6Cer -> GDP + V3Fuc,III3Fuc-nLc6Cer | system | 2.4.1.152, 2.4.1.65, 2.4.1.- | FUT5 or FUT6 or FUT3 or FUT9 or FUT4 | -
HMR_0898 | GDP-L-fucose + nLc6Cer -> GDP + VI2Fuc-nLc6 | system | 2.4.1.69 | FUT1 or FUT2 | -
HMR_0899 | GDP-L-fucose + VI2Fuc-nLc6 -> G00081 + GDP | system | 2.4.1.152, 2.4.1.65, 2.4.1.- | FUT5 or FUT6 or FUT3 or FUT9 or FUT4 | -
HMR_0900 | G00081 + GDP-L-fucose -> G00082 + GDP | system | 2.4.1.152, 2.4.1.65, 2.4.1.- | FUT5 or FUT6 or FUT3 or FUT9 or FUT4 | -
HMR_0901 | UDP-galactose + VI2Fuc-nLc6 -> G00083 + UDP | system | 2.4.1.37 | ABO or ENSG00000256062 | -
HMR_0902 | UDP-N-acetyl-D-galactosamine + VI2Fuc-nLc6 -> G00072 + UDP | system | 2.4.1.40 | ABO or ENSG00000256062 | -
HMR_0903 | G00072 + UDP-galactose -> G00073 + UDP | system | 2.4.1.- | - | -
HMR_0904 | G00073 + GDP-L-fucose -> G00074 + GDP | system | 2.4.1.69 | FUT1 or FUT2 | -
HMR_0905 | G00074 + UDP-N-acetyl-D-galactosamine -> type IIIAb + UDP | system | 2.4.1.40 | ABO or ENSG00000256062 | -
Galactoside 2-Alpha-L-Fucosyltransferase | GDP-L-fucose + iso-nLc8Cer -> GDP + monofucosyllactoisooctaosylceramide | system | 2.4.1.69 | FUT1 or FUT2 | -
Galactoside 2-Alpha-L-Fucosyltransferase | GDP-L-fucose + monofucosyllactoisooctaosylceramide -> G00079 + GDP | system | 2.4.1.69 | FUT1 or FUT2 | -
4-Galactosyl-N-Acetylglucosaminide 3-Alpha-L-Fucosyltransferase | GDP-L-fucose + nLc6Cer -> GDP + III3Fuc-nLc6Cer | system | 2.4.1.-, 2.4.1.152, 2.4.1.65 | FUT5 or FUT6 or FUT3 or FUT9 or FUT4 or FUT9 | -
HMR_0865 | lc4Cer + UDP-galactose -> G00038 + UDP | system | 2.4.1.87 | - | -
HMR 0875 | lc3Cer + UDP-galactose -> paragloboside + UDP | system | 2.4.1.- | B4GALT1 or B4GALT2 or B4GALT4 or B4GALT3 | -
Neolactotetraosylceramide Alpha-2, 3-Sialyltransferase | CMP-N-acetylneuraminate + paragloboside -> CMP + sialyl-3-paragloboside | system | 2.4.99.10 | ST3GAL6 | -
Alpha-N-Acetylneuraminate Alpha-2, 8-Sialyltransferase | CMP-N-acetylneuraminate + sialyl-3-paragloboside -> 3,8-LD1 + CMP | system | 2.4.99.-, 2.4.99.8 | ST8SIA1 or ST8SIA5 | -
HMR_0879 | paragloboside + UDP-galactose -> nLc5Cer(G00051) + UDP | system | 2.4.1.87 | - | -
N-Acetyllactosaminide Beta-1, 3-N-Acetylglucosaminyltransferase | paragloboside + UDP-N-acetylglucosamine -> nLc5Cer + UDP | system | 2.4.1.149, 2.4.1.- | B3GNT2 or B4GAT1 or B3GNT4 or B3GNT3 | -
HMR 0890 | nLc5Cer + UDP-galactose -> nLc6Cer + UDP | system | 2.4.1.- | B4GALT1 or B4GALT2 or B4GALT4 or B4GALT3 or B3GNT3 | -
HMR_0891 | nLc6Cer + UDP-N-acetylglucosamine -> nLc7Cer + UDP | system | 2.4.1.149, 2.4.1.- | B3GNT2 or B4GAT1 or B3GNT4 or B3GNT3 or B3GNT2 | -
HMR_0892 | nLc7Cer + UDP-galactose -> nLc8Cer + UDP | system | 2.4.1.- | B3GNT3 | -
HMR 0906 | nLc6Cer + UDP-N-acetylglucosamine -> G00077 + UDP | system | 2.4.1.150 | GCNT2 | -
HMR 0907 | G00077 + UDP-galactose -> iso-nLc8Cer + UDP | system | 2.4.1.- | B3GNT3 | -
HMR 0910 | CMP-N-acetylneuraminate + nLc6Cer -> CMP + VI3NeuAc-nLc6Cer | system | 2.4.99.10 | ST3GAL6 | -
UDP-Alpha-D-Galactose:Sphingosine 1-Beta-Galactosyltransferase | sphingosine + UDP-galactose <-> psychosine + UDP | system | 2.4.1.23 | - | -

Genes: B3GNT5, B3GALT2, B3GALT1, B3GALT5, ST3GAL4, ST3GAL3, FUT5, FUT6, FUT3, FUT1, FUT2, ABO, ENSG00000256062, B4GALT1, B4GALT2, B4GALT4, B4GALT3, ST3GAL6, ST8SIA1, ST8SIA5, FUT9, FUT7, FUT4, B3GNT2, B4GAT1, B3GNT4, B3GNT3, GCNT2